Transport in an organism or community that the file does not name (part 12 of 20)
Subsystem of EColiCore2 (ECC2) (klamt-lab/CommModelPy), a genome-scale metabolic model of an organism or community that the file does not name. It holds 2414 reactions.
The model file names no subsystems; reactions are grouped by the subsystem or pathway that their identifiers have in BiGG, VMH, KEGG or MetaCyc, so a group may be only a fragment of its pathway.

reaction | equation | compartment | EC | gene rule | PMID
Exchange for cys__L_c_ecoli2 from single species ecoli2 to exchange compartment | L-Cysteine [internal_Species] + EXCHG_ecoli2_cys__L_c_to_cys__L_PSEUDOMET_REV [exchg] => Exchange compartment metabolite cys__L [exchange] + EXCHG_ecoli2_cys__L_c_to_cys__L_PSEUDOMET_FWD [exchg] | several | - | - | - Closed in the default model.
cys__L_c_to_cys__L_PSEUDOREAC2_FWD_ecoli2 | EXCHG_ecoli2_cys__L_c_to_cys__L_PSEUDOMET_FWD [exchg] + 0.333333 H2O [internal_Species] + 0.333333 ATP [internal_Species] => 0.333333 ADP [internal_Species] + 0.333333 H+ [internal_Species] + 0.333333 Phosphate [internal_Species] | several | - | - | -
Exchange for iscu__2fe2s_c_ecoli2 from single species ecoli2 to exchange compartment | IscUwithbound[2Fe-2S]cluster [internal_Species] + EXCHG_ecoli2_iscu__2fe2s_c_to_iscu__2fe2s_PSEUDOMET_REV [exchg] => Exchange compartment metabolite iscu__2fe2s [exchange] + EXCHG_ecoli2_iscu__2fe2s_c_to_iscu__2fe2s_PSEUDOMET_FWD [exchg] | several | - | - | - Closed in the default model.
iscu__2fe2s_c_to_iscu__2fe2s_PSEUDOREAC2_FWD_ecoli2 | EXCHG_ecoli2_iscu__2fe2s_c_to_iscu__2fe2s_PSEUDOMET_FWD [exchg] + 0.333333 H2O [internal_Species] + 0.333333 ATP [internal_Species] => 0.333333 ADP [internal_Species] + 0.333333 H+ [internal_Species] + 0.333333 Phosphate [internal_Species] | several | - | - | -
Exchange for db4p_c_ecoli2 from single species ecoli2 to exchange compartment | 3,4-dihydroxy-2-butanone4-phosphate [internal_Species] + EXCHG_ecoli2_db4p_c_to_db4p_PSEUDOMET_REV [exchg] => Exchange compartment metabolite db4p [exchange] + EXCHG_ecoli2_db4p_c_to_db4p_PSEUDOMET_FWD [exchg] | several | - | - | - Closed in the default model.
db4p_c_to_db4p_PSEUDOREAC2_FWD_ecoli2 | EXCHG_ecoli2_db4p_c_to_db4p_PSEUDOMET_FWD [exchg] + 0.333333 H2O [internal_Species] + 0.333333 ATP [internal_Species] => 0.333333 ADP [internal_Species] + 0.333333 H+ [internal_Species] + 0.333333 Phosphate [internal_Species] | several | - | - | -
Exchange for gtp_c_ecoli2 from single species ecoli2 to exchange compartment | GTP [internal_Species] + EXCHG_ecoli2_gtp_c_to_gtp_PSEUDOMET_REV [exchg] => Exchange compartment metabolite gtp [exchange] + EXCHG_ecoli2_gtp_c_to_gtp_PSEUDOMET_FWD [exchg] | several | - | - | - Closed in the default model.
gtp_c_to_gtp_PSEUDOREAC2_FWD_ecoli2 | EXCHG_ecoli2_gtp_c_to_gtp_PSEUDOMET_FWD [exchg] + 0.333333 H2O [internal_Species] + 0.333333 ATP [internal_Species] => 0.333333 ADP [internal_Species] + 0.333333 H+ [internal_Species] + 0.333333 Phosphate [internal_Species] | several | - | - | -
Exchange for nadp_c_ecoli2 from single species ecoli2 to exchange compartment | Nicotinamideadeninedinucleotidephosphate [internal_Species] + EXCHG_ecoli2_nadp_c_to_nadp_PSEUDOMET_REV [exchg] => Exchange compartment metabolite nadp [exchange] + EXCHG_ecoli2_nadp_c_to_nadp_PSEUDOMET_FWD [exchg] | several | - | - | - Closed in the default model.
nadp_c_to_nadp_PSEUDOREAC2_FWD_ecoli2 | EXCHG_ecoli2_nadp_c_to_nadp_PSEUDOMET_FWD [exchg] + 0.333333 H2O [internal_Species] + 0.333333 ATP [internal_Species] => 0.333333 ADP [internal_Species] + 0.333333 H+ [internal_Species] + 0.333333 Phosphate [internal_Species] | several | - | - | -
Exchange for hom__L_c_ecoli2 from single species ecoli2 to exchange compartment | L-Homoserine [internal_Species] + EXCHG_ecoli2_hom__L_c_to_hom__L_PSEUDOMET_REV [exchg] => Exchange compartment metabolite hom__L [exchange] + EXCHG_ecoli2_hom__L_c_to_hom__L_PSEUDOMET_FWD [exchg] | several | - | - | - Closed in the default model.
hom__L_c_to_hom__L_PSEUDOREAC2_FWD_ecoli2 | EXCHG_ecoli2_hom__L_c_to_hom__L_PSEUDOMET_FWD [exchg] + 0.333333 H2O [internal_Species] + 0.333333 ATP [internal_Species] => 0.333333 ADP [internal_Species] + 0.333333 H+ [internal_Species] + 0.333333 Phosphate [internal_Species] | several | - | - | -
Exchange for moadcosh_c_ecoli2 from single species ecoli2 to exchange compartment | MoaDProteinwiththiocarboxylate [internal_Species] + EXCHG_ecoli2_moadcosh_c_to_moadcosh_PSEUDOMET_REV [exchg] => Exchange compartment metabolite moadcosh [exchange] + EXCHG_ecoli2_moadcosh_c_to_moadcosh_PSEUDOMET_FWD [exchg] | several | - | - | - Closed in the default model.
moadcosh_c_to_moadcosh_PSEUDOREAC2_FWD_ecoli2 | EXCHG_ecoli2_moadcosh_c_to_moadcosh_PSEUDOMET_FWD [exchg] + 0.333333 H2O [internal_Species] + 0.333333 ATP [internal_Species] => 0.333333 ADP [internal_Species] + 0.333333 H+ [internal_Species] + 0.333333 Phosphate [internal_Species] | several | - | - | -
Exchange for rhcys_c_ecoli2 from single species ecoli2 to exchange compartment | S-Ribosyl-L-homocysteine [internal_Species] + EXCHG_ecoli2_rhcys_c_to_rhcys_PSEUDOMET_REV [exchg] => Exchange compartment metabolite rhcys [exchange] + EXCHG_ecoli2_rhcys_c_to_rhcys_PSEUDOMET_FWD [exchg] | several | - | - | - Closed in the default model.
rhcys_c_to_rhcys_PSEUDOREAC2_FWD_ecoli2 | EXCHG_ecoli2_rhcys_c_to_rhcys_PSEUDOMET_FWD [exchg] + 0.333333 H2O [internal_Species] + 0.333333 ATP [internal_Species] => 0.333333 ADP [internal_Species] + 0.333333 H+ [internal_Species] + 0.333333 Phosphate [internal_Species] | several | - | - | -
Exchange for 3omrsACP_c_ecoli2 from single species ecoli2 to exchange compartment | 3-Oxotetradecanoyl-[acyl-carrierprotein] [internal_Species] + EXCHG_ecoli2_3omrsACP_c_to_3omrsACP_PSEUDOMET_REV [exchg] => Exchange compartment metabolite 3omrsACP [exchange] + EXCHG_ecoli2_3omrsACP_c_to_3omrsACP_PSEUDOMET_FWD [exchg] | several | - | - | - Closed in the default model.
3omrsACP_c_to_3omrsACP_PSEUDOREAC2_FWD_ecoli2 | EXCHG_ecoli2_3omrsACP_c_to_3omrsACP_PSEUDOMET_FWD [exchg] + 0.333333 H2O [internal_Species] + 0.333333 ATP [internal_Species] => 0.333333 ADP [internal_Species] + 0.333333 H+ [internal_Species] + 0.333333 Phosphate [internal_Species] | several | - | - | -
Exchange for argsuc_c_ecoli2 from single species ecoli2 to exchange compartment | N(omega)-(L-Arginino)succinate [internal_Species] + EXCHG_ecoli2_argsuc_c_to_argsuc_PSEUDOMET_REV [exchg] => Exchange compartment metabolite argsuc [exchange] + EXCHG_ecoli2_argsuc_c_to_argsuc_PSEUDOMET_FWD [exchg] | several | - | - | - Closed in the default model.
argsuc_c_to_argsuc_PSEUDOREAC2_FWD_ecoli2 | EXCHG_ecoli2_argsuc_c_to_argsuc_PSEUDOMET_FWD [exchg] + 0.333333 H2O [internal_Species] + 0.333333 ATP [internal_Species] => 0.333333 ADP [internal_Species] + 0.333333 H+ [internal_Species] + 0.333333 Phosphate [internal_Species] | several | - | - | -
Exchange for bmocogdp_c_ecoli2 from single species ecoli2 to exchange compartment | bis-molybdopteringuaninedinucleotide [internal_Species] + EXCHG_ecoli2_bmocogdp_c_to_bmocogdp_PSEUDOMET_REV [exchg] => Exchange compartment metabolite bmocogdp [exchange] + EXCHG_ecoli2_bmocogdp_c_to_bmocogdp_PSEUDOMET_FWD [exchg] | several | - | - | - Closed in the default model.
bmocogdp_c_to_bmocogdp_PSEUDOREAC2_FWD_ecoli2 | EXCHG_ecoli2_bmocogdp_c_to_bmocogdp_PSEUDOMET_FWD [exchg] + 0.333333 H2O [internal_Species] + 0.333333 ATP [internal_Species] => 0.333333 ADP [internal_Species] + 0.333333 H+ [internal_Species] + 0.333333 Phosphate [internal_Species] | several | - | - | -
Exchange for dhpmp_c_ecoli2 from single species ecoli2 to exchange compartment | Dihydroneopterinmonophosphate [internal_Species] + EXCHG_ecoli2_dhpmp_c_to_dhpmp_PSEUDOMET_REV [exchg] => Exchange compartment metabolite dhpmp [exchange] + EXCHG_ecoli2_dhpmp_c_to_dhpmp_PSEUDOMET_FWD [exchg] | several | - | - | - Closed in the default model.
dhpmp_c_to_dhpmp_PSEUDOREAC2_FWD_ecoli2 | EXCHG_ecoli2_dhpmp_c_to_dhpmp_PSEUDOMET_FWD [exchg] + 0.333333 H2O [internal_Species] + 0.333333 ATP [internal_Species] => 0.333333 ADP [internal_Species] + 0.333333 H+ [internal_Species] + 0.333333 Phosphate [internal_Species] | several | - | - | -
Exchange for btcoa_c_ecoli2 from single species ecoli2 to exchange compartment | Butanoyl-CoA [internal_Species] + EXCHG_ecoli2_btcoa_c_to_btcoa_PSEUDOMET_REV [exchg] => Exchange compartment metabolite btcoa [exchange] + EXCHG_ecoli2_btcoa_c_to_btcoa_PSEUDOMET_FWD [exchg] | several | - | - | - Closed in the default model.
btcoa_c_to_btcoa_PSEUDOREAC2_FWD_ecoli2 | EXCHG_ecoli2_btcoa_c_to_btcoa_PSEUDOMET_FWD [exchg] + 0.333333 H2O [internal_Species] + 0.333333 ATP [internal_Species] => 0.333333 ADP [internal_Species] + 0.333333 H+ [internal_Species] + 0.333333 Phosphate [internal_Species] | several | - | - | -
Exchange for glxBIO_c_ecoli2 from single species ecoli2 to exchange compartment | glxBIO c [internal_Species] + EXCHG_ecoli2_glxBIO_c_to_glxBIO_PSEUDOMET_REV [exchg] => Exchange compartment metabolite glxBIO [exchange] + EXCHG_ecoli2_glxBIO_c_to_glxBIO_PSEUDOMET_FWD [exchg] | several | - | - | - Closed in the default model.
glxBIO_c_to_glxBIO_PSEUDOREAC2_FWD_ecoli2 | EXCHG_ecoli2_glxBIO_c_to_glxBIO_PSEUDOMET_FWD [exchg] + 0.333333 H2O [internal_Species] + 0.333333 ATP [internal_Species] => 0.333333 ADP [internal_Species] + 0.333333 H+ [internal_Species] + 0.333333 Phosphate [internal_Species] | several | - | - | -
Exchange for egmeACP_c_ecoli2 from single species ecoli2 to exchange compartment | Enoylglutaryl-[acyl-carrierprotein]methylester [internal_Species] + EXCHG_ecoli2_egmeACP_c_to_egmeACP_PSEUDOMET_REV [exchg] => Exchange compartment metabolite egmeACP [exchange] + EXCHG_ecoli2_egmeACP_c_to_egmeACP_PSEUDOMET_FWD [exchg] | several | - | - | - Closed in the default model.
egmeACP_c_to_egmeACP_PSEUDOREAC2_FWD_ecoli2 | EXCHG_ecoli2_egmeACP_c_to_egmeACP_PSEUDOMET_FWD [exchg] + 0.333333 H2O [internal_Species] + 0.333333 ATP [internal_Species] => 0.333333 ADP [internal_Species] + 0.333333 H+ [internal_Species] + 0.333333 Phosphate [internal_Species] | several | - | - | -
Exchange for 6pgc_c_ecoli2 from single species ecoli2 to exchange compartment | 6-Phospho-D-gluconate [internal_Species] + EXCHG_ecoli2_6pgc_c_to_6pgc_PSEUDOMET_REV [exchg] => Exchange compartment metabolite 6pgc [exchange] + EXCHG_ecoli2_6pgc_c_to_6pgc_PSEUDOMET_FWD [exchg] | several | - | - | - Closed in the default model.
6pgc_c_to_6pgc_PSEUDOREAC2_FWD_ecoli2 | EXCHG_ecoli2_6pgc_c_to_6pgc_PSEUDOMET_FWD [exchg] + 0.333333 H2O [internal_Species] + 0.333333 ATP [internal_Species] => 0.333333 ADP [internal_Species] + 0.333333 H+ [internal_Species] + 0.333333 Phosphate [internal_Species] | several | - | - | -
Exchange for aicar_c_ecoli2 from single species ecoli2 to exchange compartment | 5-Amino-1-(5-Phospho-D-ribosyl)imidazole-4-carboxamide [internal_Species] + EXCHG_ecoli2_aicar_c_to_aicar_PSEUDOMET_REV [exchg] => Exchange compartment metabolite aicar [exchange] + EXCHG_ecoli2_aicar_c_to_aicar_PSEUDOMET_FWD [exchg] | several | - | - | - Closed in the default model.
aicar_c_to_aicar_PSEUDOREAC2_FWD_ecoli2 | EXCHG_ecoli2_aicar_c_to_aicar_PSEUDOMET_FWD [exchg] + 0.333333 H2O [internal_Species] + 0.333333 ATP [internal_Species] => 0.333333 ADP [internal_Species] + 0.333333 H+ [internal_Species] + 0.333333 Phosphate [internal_Species] | several | - | - | -
Exchange for glu5p_c_ecoli2 from single species ecoli2 to exchange compartment | L-Glutamate5-phosphate [internal_Species] + EXCHG_ecoli2_glu5p_c_to_glu5p_PSEUDOMET_REV [exchg] => Exchange compartment metabolite glu5p [exchange] + EXCHG_ecoli2_glu5p_c_to_glu5p_PSEUDOMET_FWD [exchg] | several | - | - | - Closed in the default model.
glu5p_c_to_glu5p_PSEUDOREAC2_FWD_ecoli2 | EXCHG_ecoli2_glu5p_c_to_glu5p_PSEUDOMET_FWD [exchg] + 0.333333 H2O [internal_Species] + 0.333333 ATP [internal_Species] => 0.333333 ADP [internal_Species] + 0.333333 H+ [internal_Species] + 0.333333 Phosphate [internal_Species] | several | - | - | -
Exchange for pnto__R_c_ecoli2 from single species ecoli2 to exchange compartment | (R)-Pantothenate [internal_Species] + EXCHG_ecoli2_pnto__R_c_to_pnto__R_PSEUDOMET_REV [exchg] => Exchange compartment metabolite pnto__R [exchange] + EXCHG_ecoli2_pnto__R_c_to_pnto__R_PSEUDOMET_FWD [exchg] | several | - | - | - Closed in the default model.
pnto__R_c_to_pnto__R_PSEUDOREAC2_FWD_ecoli2 | EXCHG_ecoli2_pnto__R_c_to_pnto__R_PSEUDOMET_FWD [exchg] + 0.333333 H2O [internal_Species] + 0.333333 ATP [internal_Species] => 0.333333 ADP [internal_Species] + 0.333333 H+ [internal_Species] + 0.333333 Phosphate [internal_Species] | several | - | - | -
Exchange for phe__L_c_ecoli2 from single species ecoli2 to exchange compartment | L-Phenylalanine [internal_Species] + EXCHG_ecoli2_phe__L_c_to_phe__L_PSEUDOMET_REV [exchg] => Exchange compartment metabolite phe__L [exchange] + EXCHG_ecoli2_phe__L_c_to_phe__L_PSEUDOMET_FWD [exchg] | several | - | - | - Closed in the default model.
phe__L_c_to_phe__L_PSEUDOREAC2_FWD_ecoli2 | EXCHG_ecoli2_phe__L_c_to_phe__L_PSEUDOMET_FWD [exchg] + 0.333333 H2O [internal_Species] + 0.333333 ATP [internal_Species] => 0.333333 ADP [internal_Species] + 0.333333 H+ [internal_Species] + 0.333333 Phosphate [internal_Species] | several | - | - | -
Exchange for s7p_c_ecoli2 from single species ecoli2 to exchange compartment | Sedoheptulose7-phosphate [internal_Species] + EXCHG_ecoli2_s7p_c_to_s7p_PSEUDOMET_REV [exchg] => Exchange compartment metabolite s7p [exchange] + EXCHG_ecoli2_s7p_c_to_s7p_PSEUDOMET_FWD [exchg] | several | - | - | - Closed in the default model.
s7p_c_to_s7p_PSEUDOREAC2_FWD_ecoli2 | EXCHG_ecoli2_s7p_c_to_s7p_PSEUDOMET_FWD [exchg] + 0.333333 H2O [internal_Species] + 0.333333 ATP [internal_Species] => 0.333333 ADP [internal_Species] + 0.333333 H+ [internal_Species] + 0.333333 Phosphate [internal_Species] | several | - | - | -
Exchange for hx2coa_c_ecoli2 from single species ecoli2 to exchange compartment | trans-Hex-2-enoyl-CoA [internal_Species] + EXCHG_ecoli2_hx2coa_c_to_hx2coa_PSEUDOMET_REV [exchg] => Exchange compartment metabolite hx2coa [exchange] + EXCHG_ecoli2_hx2coa_c_to_hx2coa_PSEUDOMET_FWD [exchg] | several | - | - | - Closed in the default model.
hx2coa_c_to_hx2coa_PSEUDOREAC2_FWD_ecoli2 | EXCHG_ecoli2_hx2coa_c_to_hx2coa_PSEUDOMET_FWD [exchg] + 0.333333 H2O [internal_Species] + 0.333333 ATP [internal_Species] => 0.333333 ADP [internal_Species] + 0.333333 H+ [internal_Species] + 0.333333 Phosphate [internal_Species] | several | - | - | -
Exchange for 2mahmp_c_ecoli2 from single species ecoli2 to exchange compartment | 2-Methyl-4-amino-5-hydroxymethylpyrimidinediphosphate [internal_Species] + EXCHG_ecoli2_2mahmp_c_to_2mahmp_PSEUDOMET_REV [exchg] => Exchange compartment metabolite 2mahmp [exchange] + EXCHG_ecoli2_2mahmp_c_to_2mahmp_PSEUDOMET_FWD [exchg] | several | - | - | - Closed in the default model.
2mahmp_c_to_2mahmp_PSEUDOREAC2_FWD_ecoli2 | EXCHG_ecoli2_2mahmp_c_to_2mahmp_PSEUDOMET_FWD [exchg] + 0.333333 H2O [internal_Species] + 0.333333 ATP [internal_Species] => 0.333333 ADP [internal_Species] + 0.333333 H+ [internal_Species] + 0.333333 Phosphate [internal_Species] | several | - | - | -
Exchange for 4c2me_c_ecoli2 from single species ecoli2 to exchange compartment | 4-(cytidine5#-diphospho)-2-C-methyl-D-erythritol [internal_Species] + EXCHG_ecoli2_4c2me_c_to_4c2me_PSEUDOMET_REV [exchg] => Exchange compartment metabolite 4c2me [exchange] + EXCHG_ecoli2_4c2me_c_to_4c2me_PSEUDOMET_FWD [exchg] | several | - | - | - Closed in the default model.
4c2me_c_to_4c2me_PSEUDOREAC2_FWD_ecoli2 | EXCHG_ecoli2_4c2me_c_to_4c2me_PSEUDOMET_FWD [exchg] + 0.333333 H2O [internal_Species] + 0.333333 ATP [internal_Species] => 0.333333 ADP [internal_Species] + 0.333333 H+ [internal_Species] + 0.333333 Phosphate [internal_Species] | several | - | - | -
Exchange for ala__L_c_ecoli2 from single species ecoli2 to exchange compartment | L-Alanine [internal_Species] + EXCHG_ecoli2_ala__L_c_to_ala__L_PSEUDOMET_REV [exchg] => Exchange compartment metabolite ala__L [exchange] + EXCHG_ecoli2_ala__L_c_to_ala__L_PSEUDOMET_FWD [exchg] | several | - | - | - Closed in the default model.
ala__L_c_to_ala__L_PSEUDOREAC2_FWD_ecoli2 | EXCHG_ecoli2_ala__L_c_to_ala__L_PSEUDOMET_FWD [exchg] + 0.333333 H2O [internal_Species] + 0.333333 ATP [internal_Species] => 0.333333 ADP [internal_Species] + 0.333333 H+ [internal_Species] + 0.333333 Phosphate [internal_Species] | several | - | - | -
Exchange for bmoco1gdp_c_ecoli2 from single species ecoli2 to exchange compartment | bis-molybdopterinmono-guaninedinucleotide [internal_Species] + EXCHG_ecoli2_bmoco1gdp_c_to_bmoco1gdp_PSEUDOMET_REV [exchg] => Exchange compartment metabolite bmoco1gdp [exchange] + EXCHG_ecoli2_bmoco1gdp_c_to_bmoco1gdp_PSEUDOMET_FWD [exchg] | several | - | - | - Closed in the default model.
bmoco1gdp_c_to_bmoco1gdp_PSEUDOREAC2_FWD_ecoli2 | EXCHG_ecoli2_bmoco1gdp_c_to_bmoco1gdp_PSEUDOMET_FWD [exchg] + 0.333333 H2O [internal_Species] + 0.333333 ATP [internal_Species] => 0.333333 ADP [internal_Species] + 0.333333 H+ [internal_Species] + 0.333333 Phosphate [internal_Species] | several | - | - | -
Exchange for glyc3p_c_ecoli2 from single species ecoli2 to exchange compartment | Glycerol3-phosphate [internal_Species] + EXCHG_ecoli2_glyc3p_c_to_glyc3p_PSEUDOMET_REV [exchg] => Exchange compartment metabolite glyc3p [exchange] + EXCHG_ecoli2_glyc3p_c_to_glyc3p_PSEUDOMET_FWD [exchg] | several | - | - | - Closed in the default model.
glyc3p_c_to_glyc3p_PSEUDOREAC2_FWD_ecoli2 | EXCHG_ecoli2_glyc3p_c_to_glyc3p_PSEUDOMET_FWD [exchg] + 0.333333 H2O [internal_Species] + 0.333333 ATP [internal_Species] => 0.333333 ADP [internal_Species] + 0.333333 H+ [internal_Species] + 0.333333 Phosphate [internal_Species] | several | - | - | -
Exchange for 3hhdcoa_c_ecoli2 from single species ecoli2 to exchange compartment | (S)-3-Hydroxyhexadecanoyl-CoA [internal_Species] + EXCHG_ecoli2_3hhdcoa_c_to_3hhdcoa_PSEUDOMET_REV [exchg] => Exchange compartment metabolite 3hhdcoa [exchange] + EXCHG_ecoli2_3hhdcoa_c_to_3hhdcoa_PSEUDOMET_FWD [exchg] | several | - | - | - Closed in the default model.
3hhdcoa_c_to_3hhdcoa_PSEUDOREAC2_FWD_ecoli2 | EXCHG_ecoli2_3hhdcoa_c_to_3hhdcoa_PSEUDOMET_FWD [exchg] + 0.333333 H2O [internal_Species] + 0.333333 ATP [internal_Species] => 0.333333 ADP [internal_Species] + 0.333333 H+ [internal_Species] + 0.333333 Phosphate [internal_Species] | several | - | - | -
Exchange for amet_c_ecoli2 from single species ecoli2 to exchange compartment | S-Adenosyl-L-methionine [internal_Species] + EXCHG_ecoli2_amet_c_to_amet_PSEUDOMET_REV [exchg] => Exchange compartment metabolite amet [exchange] + EXCHG_ecoli2_amet_c_to_amet_PSEUDOMET_FWD [exchg] | several | - | - | - Closed in the default model.
amet_c_to_amet_PSEUDOREAC2_FWD_ecoli2 | EXCHG_ecoli2_amet_c_to_amet_PSEUDOMET_FWD [exchg] + 0.333333 H2O [internal_Species] + 0.333333 ATP [internal_Species] => 0.333333 ADP [internal_Species] + 0.333333 H+ [internal_Species] + 0.333333 Phosphate [internal_Species] | several | - | - | -
Exchange for trp__L_c_ecoli2 from single species ecoli2 to exchange compartment | L-Tryptophan [internal_Species] + EXCHG_ecoli2_trp__L_c_to_trp__L_PSEUDOMET_REV [exchg] => Exchange compartment metabolite trp__L [exchange] + EXCHG_ecoli2_trp__L_c_to_trp__L_PSEUDOMET_FWD [exchg] | several | - | - | - Closed in the default model.
trp__L_c_to_trp__L_PSEUDOREAC2_FWD_ecoli2 | EXCHG_ecoli2_trp__L_c_to_trp__L_PSEUDOMET_FWD [exchg] + 0.333333 H2O [internal_Species] + 0.333333 ATP [internal_Species] => 0.333333 ADP [internal_Species] + 0.333333 H+ [internal_Species] + 0.333333 Phosphate [internal_Species] | several | - | - | -
Exchange for ppi_c_ecoli2 from single species ecoli2 to exchange compartment | Diphosphate [internal_Species] + EXCHG_ecoli2_ppi_c_to_ppi_PSEUDOMET_REV [exchg] => Exchange compartment metabolite ppi [exchange] + EXCHG_ecoli2_ppi_c_to_ppi_PSEUDOMET_FWD [exchg] | several | - | - | - Closed in the default model.
ppi_c_to_ppi_PSEUDOREAC2_FWD_ecoli2 | EXCHG_ecoli2_ppi_c_to_ppi_PSEUDOMET_FWD [exchg] + 0.333333 H2O [internal_Species] + 0.333333 ATP [internal_Species] => 0.333333 ADP [internal_Species] + 0.333333 H+ [internal_Species] + 0.333333 Phosphate [internal_Species] | several | - | - | -
Exchange for moadamp_c_ecoli2 from single species ecoli2 to exchange compartment | MoaDProteinwithboundAMP [internal_Species] + EXCHG_ecoli2_moadamp_c_to_moadamp_PSEUDOMET_REV [exchg] => Exchange compartment metabolite moadamp [exchange] + EXCHG_ecoli2_moadamp_c_to_moadamp_PSEUDOMET_FWD [exchg] | several | - | - | - Closed in the default model.
moadamp_c_to_moadamp_PSEUDOREAC2_FWD_ecoli2 | EXCHG_ecoli2_moadamp_c_to_moadamp_PSEUDOMET_FWD [exchg] + 0.333333 H2O [internal_Species] + 0.333333 ATP [internal_Species] => 0.333333 ADP [internal_Species] + 0.333333 H+ [internal_Species] + 0.333333 Phosphate [internal_Species] | several | - | - | -
Exchange for acg5sa_c_ecoli2 from single species ecoli2 to exchange compartment | N-Acetyl-L-glutamate5-semialdehyde [internal_Species] + EXCHG_ecoli2_acg5sa_c_to_acg5sa_PSEUDOMET_REV [exchg] => Exchange compartment metabolite acg5sa [exchange] + EXCHG_ecoli2_acg5sa_c_to_acg5sa_PSEUDOMET_FWD [exchg] | several | - | - | - Closed in the default model.
acg5sa_c_to_acg5sa_PSEUDOREAC2_FWD_ecoli2 | EXCHG_ecoli2_acg5sa_c_to_acg5sa_PSEUDOMET_FWD [exchg] + 0.333333 H2O [internal_Species] + 0.333333 ATP [internal_Species] => 0.333333 ADP [internal_Species] + 0.333333 H+ [internal_Species] + 0.333333 Phosphate [internal_Species] | several | - | - | -
Exchange for hdd2coa_c_ecoli2 from single species ecoli2 to exchange compartment | trans-Hexadec-2-enoyl-CoA [internal_Species] + EXCHG_ecoli2_hdd2coa_c_to_hdd2coa_PSEUDOMET_REV [exchg] => Exchange compartment metabolite hdd2coa [exchange] + EXCHG_ecoli2_hdd2coa_c_to_hdd2coa_PSEUDOMET_FWD [exchg] | several | - | - | - Closed in the default model.
hdd2coa_c_to_hdd2coa_PSEUDOREAC2_FWD_ecoli2 | EXCHG_ecoli2_hdd2coa_c_to_hdd2coa_PSEUDOMET_FWD [exchg] + 0.333333 H2O [internal_Species] + 0.333333 ATP [internal_Species] => 0.333333 ADP [internal_Species] + 0.333333 H+ [internal_Species] + 0.333333 Phosphate [internal_Species] | several | - | - | -
Exchange for 3ig3p_c_ecoli2 from single species ecoli2 to exchange compartment | C#-(3-Indolyl)-glycerol3-phosphate [internal_Species] + EXCHG_ecoli2_3ig3p_c_to_3ig3p_PSEUDOMET_REV [exchg] => Exchange compartment metabolite 3ig3p [exchange] + EXCHG_ecoli2_3ig3p_c_to_3ig3p_PSEUDOMET_FWD [exchg] | several | - | - | - Closed in the default model.
3ig3p_c_to_3ig3p_PSEUDOREAC2_FWD_ecoli2 | EXCHG_ecoli2_3ig3p_c_to_3ig3p_PSEUDOMET_FWD [exchg] + 0.333333 H2O [internal_Species] + 0.333333 ATP [internal_Species] => 0.333333 ADP [internal_Species] + 0.333333 H+ [internal_Species] + 0.333333 Phosphate [internal_Species] | several | - | - | -
Exchange for 2dmmq8_c_ecoli2 from single species ecoli2 to exchange compartment | 2-Demethylmenaquinone8 [internal_Species] + EXCHG_ecoli2_2dmmq8_c_to_2dmmq8_PSEUDOMET_REV [exchg] => Exchange compartment metabolite 2dmmq8 [exchange] + EXCHG_ecoli2_2dmmq8_c_to_2dmmq8_PSEUDOMET_FWD [exchg] | several | - | - | - Closed in the default model.
2dmmq8_c_to_2dmmq8_PSEUDOREAC2_FWD_ecoli2 | EXCHG_ecoli2_2dmmq8_c_to_2dmmq8_PSEUDOMET_FWD [exchg] + 0.333333 H2O [internal_Species] + 0.333333 ATP [internal_Species] => 0.333333 ADP [internal_Species] + 0.333333 H+ [internal_Species] + 0.333333 Phosphate [internal_Species] | several | - | - | -
Exchange for ddcacoa_c_ecoli2 from single species ecoli2 to exchange compartment | Dodecanoyl-CoA(n-C12:0CoA) [internal_Species] + EXCHG_ecoli2_ddcacoa_c_to_ddcacoa_PSEUDOMET_REV [exchg] => Exchange compartment metabolite ddcacoa [exchange] + EXCHG_ecoli2_ddcacoa_c_to_ddcacoa_PSEUDOMET_FWD [exchg] | several | - | - | - Closed in the default model.
ddcacoa_c_to_ddcacoa_PSEUDOREAC2_FWD_ecoli2 | EXCHG_ecoli2_ddcacoa_c_to_ddcacoa_PSEUDOMET_FWD [exchg] + 0.333333 H2O [internal_Species] + 0.333333 ATP [internal_Species] => 0.333333 ADP [internal_Species] + 0.333333 H+ [internal_Species] + 0.333333 Phosphate [internal_Species] | several | - | - | -
Exchange for 3hddcoa_c_ecoli2 from single species ecoli2 to exchange compartment | (S)-3-Hydroxydodecanoyl-CoA [internal_Species] + EXCHG_ecoli2_3hddcoa_c_to_3hddcoa_PSEUDOMET_REV [exchg] => Exchange compartment metabolite 3hddcoa [exchange] + EXCHG_ecoli2_3hddcoa_c_to_3hddcoa_PSEUDOMET_FWD [exchg] | several | - | - | - Closed in the default model.
3hddcoa_c_to_3hddcoa_PSEUDOREAC2_FWD_ecoli2 | EXCHG_ecoli2_3hddcoa_c_to_3hddcoa_PSEUDOMET_FWD [exchg] + 0.333333 H2O [internal_Species] + 0.333333 ATP [internal_Species] => 0.333333 ADP [internal_Species] + 0.333333 H+ [internal_Species] + 0.333333 Phosphate [internal_Species] | several | - | - | -
Exchange for accoa_c_ecoli2 from single species ecoli2 to exchange compartment | Acetyl-CoA [internal_Species] + EXCHG_ecoli2_accoa_c_to_accoa_PSEUDOMET_REV [exchg] => Exchange compartment metabolite accoa [exchange] + EXCHG_ecoli2_accoa_c_to_accoa_PSEUDOMET_FWD [exchg] | several | - | - | - Closed in the default model.
accoa_c_to_accoa_PSEUDOREAC2_FWD_ecoli2 | EXCHG_ecoli2_accoa_c_to_accoa_PSEUDOMET_FWD [exchg] + 0.333333 H2O [internal_Species] + 0.333333 ATP [internal_Species] => 0.333333 ADP [internal_Species] + 0.333333 H+ [internal_Species] + 0.333333 Phosphate [internal_Species] | several | - | - | -
Exchange for dmpp_c_ecoli2 from single species ecoli2 to exchange compartment | Dimethylallyldiphosphate [internal_Species] + EXCHG_ecoli2_dmpp_c_to_dmpp_PSEUDOMET_REV [exchg] => Exchange compartment metabolite dmpp [exchange] + EXCHG_ecoli2_dmpp_c_to_dmpp_PSEUDOMET_FWD [exchg] | several | - | - | - Closed in the default model.
dmpp_c_to_dmpp_PSEUDOREAC2_FWD_ecoli2 | EXCHG_ecoli2_dmpp_c_to_dmpp_PSEUDOMET_FWD [exchg] + 0.333333 H2O [internal_Species] + 0.333333 ATP [internal_Species] => 0.333333 ADP [internal_Species] + 0.333333 H+ [internal_Species] + 0.333333 Phosphate [internal_Species] | several | - | - | -
Exchange for pap_c_ecoli2 from single species ecoli2 to exchange compartment | Adenosine3#,5#-bisphosphate [internal_Species] + EXCHG_ecoli2_pap_c_to_pap_PSEUDOMET_REV [exchg] => Exchange compartment metabolite pap [exchange] + EXCHG_ecoli2_pap_c_to_pap_PSEUDOMET_FWD [exchg] | several | - | - | - Closed in the default model.
pap_c_to_pap_PSEUDOREAC2_FWD_ecoli2 | EXCHG_ecoli2_pap_c_to_pap_PSEUDOMET_FWD [exchg] + 0.333333 H2O [internal_Species] + 0.333333 ATP [internal_Species] => 0.333333 ADP [internal_Species] + 0.333333 H+ [internal_Species] + 0.333333 Phosphate [internal_Species] | several | - | - | -
Exchange for pmeACP_c_ecoli2 from single species ecoli2 to exchange compartment | Pimeloyl-[acyl-carrierprotein]methylester [internal_Species] + EXCHG_ecoli2_pmeACP_c_to_pmeACP_PSEUDOMET_REV [exchg] => Exchange compartment metabolite pmeACP [exchange] + EXCHG_ecoli2_pmeACP_c_to_pmeACP_PSEUDOMET_FWD [exchg] | several | - | - | - Closed in the default model.
pmeACP_c_to_pmeACP_PSEUDOREAC2_FWD_ecoli2 | EXCHG_ecoli2_pmeACP_c_to_pmeACP_PSEUDOMET_FWD [exchg] + 0.333333 H2O [internal_Species] + 0.333333 ATP [internal_Species] => 0.333333 ADP [internal_Species] + 0.333333 H+ [internal_Species] + 0.333333 Phosphate [internal_Species] | several | - | - | -
Exchange for dhpt_c_ecoli2 from single species ecoli2 to exchange compartment | Dihydropteroate [internal_Species] + EXCHG_ecoli2_dhpt_c_to_dhpt_PSEUDOMET_REV [exchg] => Exchange compartment metabolite dhpt [exchange] + EXCHG_ecoli2_dhpt_c_to_dhpt_PSEUDOMET_FWD [exchg] | several | - | - | - Closed in the default model.
dhpt_c_to_dhpt_PSEUDOREAC2_FWD_ecoli2 | EXCHG_ecoli2_dhpt_c_to_dhpt_PSEUDOMET_FWD [exchg] + 0.333333 H2O [internal_Species] + 0.333333 ATP [internal_Species] => 0.333333 ADP [internal_Species] + 0.333333 H+ [internal_Species] + 0.333333 Phosphate [internal_Species] | several | - | - | -
Exchange for gly_c_ecoli2 from single species ecoli2 to exchange compartment | Glycine [internal_Species] + EXCHG_ecoli2_gly_c_to_gly_PSEUDOMET_REV [exchg] => Exchange compartment metabolite gly [exchange] + EXCHG_ecoli2_gly_c_to_gly_PSEUDOMET_FWD [exchg] | several | - | - | - Closed in the default model.
gly_c_to_gly_PSEUDOREAC2_FWD_ecoli2 | EXCHG_ecoli2_gly_c_to_gly_PSEUDOMET_FWD [exchg] + 0.333333 H2O [internal_Species] + 0.333333 ATP [internal_Species] => 0.333333 ADP [internal_Species] + 0.333333 H+ [internal_Species] + 0.333333 Phosphate [internal_Species] | several | - | - | -
Exchange for methf_c_ecoli2 from single species ecoli2 to exchange compartment | 5,10-Methenyltetrahydrofolate [internal_Species] + EXCHG_ecoli2_methf_c_to_methf_PSEUDOMET_REV [exchg] => Exchange compartment metabolite methf [exchange] + EXCHG_ecoli2_methf_c_to_methf_PSEUDOMET_FWD [exchg] | several | - | - | - Closed in the default model.
methf_c_to_methf_PSEUDOREAC2_FWD_ecoli2 | EXCHG_ecoli2_methf_c_to_methf_PSEUDOMET_FWD [exchg] + 0.333333 H2O [internal_Species] + 0.333333 ATP [internal_Species] => 0.333333 ADP [internal_Species] + 0.333333 H+ [internal_Species] + 0.333333 Phosphate [internal_Species] | several | - | - | -
Exchange for dad__2_c_ecoli2 from single species ecoli2 to exchange compartment | Deoxyadenosine [internal_Species] + EXCHG_ecoli2_dad__2_c_to_dad__2_PSEUDOMET_REV [exchg] => Exchange compartment metabolite dad__2 [exchange] + EXCHG_ecoli2_dad__2_c_to_dad__2_PSEUDOMET_FWD [exchg] | several | - | - | - Closed in the default model.
dad__2_c_to_dad__2_PSEUDOREAC2_FWD_ecoli2 | EXCHG_ecoli2_dad__2_c_to_dad__2_PSEUDOMET_FWD [exchg] + 0.333333 H2O [internal_Species] + 0.333333 ATP [internal_Species] => 0.333333 ADP [internal_Species] + 0.333333 H+ [internal_Species] + 0.333333 Phosphate [internal_Species] | several | - | - | -
Exchange for 2cpr5p_c_ecoli2 from single species ecoli2 to exchange compartment | 1-(2-Carboxyphenylamino)-1-deoxy-D-ribulose5-phosphate [internal_Species] + EXCHG_ecoli2_2cpr5p_c_to_2cpr5p_PSEUDOMET_REV [exchg] => Exchange compartment metabolite 2cpr5p [exchange] + EXCHG_ecoli2_2cpr5p_c_to_2cpr5p_PSEUDOMET_FWD [exchg] | several | - | - | - Closed in the default model.
2cpr5p_c_to_2cpr5p_PSEUDOREAC2_FWD_ecoli2 | EXCHG_ecoli2_2cpr5p_c_to_2cpr5p_PSEUDOMET_FWD [exchg] + 0.333333 H2O [internal_Species] + 0.333333 ATP [internal_Species] => 0.333333 ADP [internal_Species] + 0.333333 H+ [internal_Species] + 0.333333 Phosphate [internal_Species] | several | - | - | -
Exchange for udp_c_ecoli2 from single species ecoli2 to exchange compartment | UDP [internal_Species] + EXCHG_ecoli2_udp_c_to_udp_PSEUDOMET_REV [exchg] => Exchange compartment metabolite udp [exchange] + EXCHG_ecoli2_udp_c_to_udp_PSEUDOMET_FWD [exchg] | several | - | - | - Closed in the default model.
udp_c_to_udp_PSEUDOREAC2_FWD_ecoli2 | EXCHG_ecoli2_udp_c_to_udp_PSEUDOMET_FWD [exchg] + 0.333333 H2O [internal_Species] + 0.333333 ATP [internal_Species] => 0.333333 ADP [internal_Species] + 0.333333 H+ [internal_Species] + 0.333333 Phosphate [internal_Species] | several | - | - | -
Exchange for 3c2hmp_c_ecoli2 from single species ecoli2 to exchange compartment | 3-Carboxy-2-hydroxy-4-methylpentanoate [internal_Species] + EXCHG_ecoli2_3c2hmp_c_to_3c2hmp_PSEUDOMET_REV [exchg] => Exchange compartment metabolite 3c2hmp [exchange] + EXCHG_ecoli2_3c2hmp_c_to_3c2hmp_PSEUDOMET_FWD [exchg] | several | - | - | - Closed in the default model.
3c2hmp_c_to_3c2hmp_PSEUDOREAC2_FWD_ecoli2 | EXCHG_ecoli2_3c2hmp_c_to_3c2hmp_PSEUDOMET_FWD [exchg] + 0.333333 H2O [internal_Species] + 0.333333 ATP [internal_Species] => 0.333333 ADP [internal_Species] + 0.333333 H+ [internal_Species] + 0.333333 Phosphate [internal_Species] | several | - | - | -
Exchange for q8_c_ecoli2 from single species ecoli2 to exchange compartment | Ubiquinone-8 [internal_Species] + EXCHG_ecoli2_q8_c_to_q8_PSEUDOMET_REV [exchg] => Exchange compartment metabolite q8 [exchange] + EXCHG_ecoli2_q8_c_to_q8_PSEUDOMET_FWD [exchg] | several | - | - | - Closed in the default model.
q8_c_to_q8_PSEUDOREAC2_FWD_ecoli2 | EXCHG_ecoli2_q8_c_to_q8_PSEUDOMET_FWD [exchg] + 0.333333 H2O [internal_Species] + 0.333333 ATP [internal_Species] => 0.333333 ADP [internal_Species] + 0.333333 H+ [internal_Species] + 0.333333 Phosphate [internal_Species] | several | - | - | -
Exchange for 4per_c_ecoli2 from single species ecoli2 to exchange compartment | 4-Phospho-D-erythronate [internal_Species] + EXCHG_ecoli2_4per_c_to_4per_PSEUDOMET_REV [exchg] => Exchange compartment metabolite 4per [exchange] + EXCHG_ecoli2_4per_c_to_4per_PSEUDOMET_FWD [exchg] | several | - | - | - Closed in the default model.
4per_c_to_4per_PSEUDOREAC2_FWD_ecoli2 | EXCHG_ecoli2_4per_c_to_4per_PSEUDOMET_FWD [exchg] + 0.333333 H2O [internal_Species] + 0.333333 ATP [internal_Species] => 0.333333 ADP [internal_Species] + 0.333333 H+ [internal_Species] + 0.333333 Phosphate [internal_Species] | several | - | - | -
Exchange for hgmeACP_c_ecoli2 from single species ecoli2 to exchange compartment | 3-Hydroxyglutaryl-[acyl-carrierprotein]methylester [internal_Species] + EXCHG_ecoli2_hgmeACP_c_to_hgmeACP_PSEUDOMET_REV [exchg] => Exchange compartment metabolite hgmeACP [exchange] + EXCHG_ecoli2_hgmeACP_c_to_hgmeACP_PSEUDOMET_FWD [exchg] | several | - | - | - Closed in the default model.
hgmeACP_c_to_hgmeACP_PSEUDOREAC2_FWD_ecoli2 | EXCHG_ecoli2_hgmeACP_c_to_hgmeACP_PSEUDOMET_FWD [exchg] + 0.333333 H2O [internal_Species] + 0.333333 ATP [internal_Species] => 0.333333 ADP [internal_Species] + 0.333333 H+ [internal_Species] + 0.333333 Phosphate [internal_Species] | several | - | - | -
Exchange for mlthf_c_ecoli2 from single species ecoli2 to exchange compartment | 5,10-Methylenetetrahydrofolate [internal_Species] + EXCHG_ecoli2_mlthf_c_to_mlthf_PSEUDOMET_REV [exchg] => Exchange compartment metabolite mlthf [exchange] + EXCHG_ecoli2_mlthf_c_to_mlthf_PSEUDOMET_FWD [exchg] | several | - | - | - Closed in the default model.
mlthf_c_to_mlthf_PSEUDOREAC2_FWD_ecoli2 | EXCHG_ecoli2_mlthf_c_to_mlthf_PSEUDOMET_FWD [exchg] + 0.333333 H2O [internal_Species] + 0.333333 ATP [internal_Species] => 0.333333 ADP [internal_Species] + 0.333333 H+ [internal_Species] + 0.333333 Phosphate [internal_Species] | several | - | - | -
Exchange for aps_c_ecoli2 from single species ecoli2 to exchange compartment | Adenosine5#-phosphosulfate [internal_Species] + EXCHG_ecoli2_aps_c_to_aps_PSEUDOMET_REV [exchg] => Exchange compartment metabolite aps [exchange] + EXCHG_ecoli2_aps_c_to_aps_PSEUDOMET_FWD [exchg] | several | - | - | - Closed in the default model.
aps_c_to_aps_PSEUDOREAC2_FWD_ecoli2 | EXCHG_ecoli2_aps_c_to_aps_PSEUDOMET_FWD [exchg] + 0.333333 H2O [internal_Species] + 0.333333 ATP [internal_Species] => 0.333333 ADP [internal_Species] + 0.333333 H+ [internal_Species] + 0.333333 Phosphate [internal_Species] | several | - | - | -
Exchange for hdcoa_c_ecoli2 from single species ecoli2 to exchange compartment | Hexadecenoyl-CoA(n-C16:1CoA) [internal_Species] + EXCHG_ecoli2_hdcoa_c_to_hdcoa_PSEUDOMET_REV [exchg] => Exchange compartment metabolite hdcoa [exchange] + EXCHG_ecoli2_hdcoa_c_to_hdcoa_PSEUDOMET_FWD [exchg] | several | - | - | - Closed in the default model.
hdcoa_c_to_hdcoa_PSEUDOREAC2_FWD_ecoli2 | EXCHG_ecoli2_hdcoa_c_to_hdcoa_PSEUDOMET_FWD [exchg] + 0.333333 H2O [internal_Species] + 0.333333 ATP [internal_Species] => 0.333333 ADP [internal_Species] + 0.333333 H+ [internal_Species] + 0.333333 Phosphate [internal_Species] | several | - | - | -
Exchange for lipidX_c_ecoli2 from single species ecoli2 to exchange compartment | 2,3-Bis(3-hydroxytetradecanoyl)-beta-D-glucosaminyl1-phosphate [internal_Species] + EXCHG_ecoli2_lipidX_c_to_lipidX_PSEUDOMET_REV [exchg] => Exchange compartment metabolite lipidX [exchange] + EXCHG_ecoli2_lipidX_c_to_lipidX_PSEUDOMET_FWD [exchg] | several | - | - | - Closed in the default model.
lipidX_c_to_lipidX_PSEUDOREAC2_FWD_ecoli2 | EXCHG_ecoli2_lipidX_c_to_lipidX_PSEUDOMET_FWD [exchg] + 0.333333 H2O [internal_Species] + 0.333333 ATP [internal_Species] => 0.333333 ADP [internal_Species] + 0.333333 H+ [internal_Species] + 0.333333 Phosphate [internal_Species] | several | - | - | -
Exchange for uamag_c_ecoli2 from single species ecoli2 to exchange compartment | UDP-N-acetylmuramoyl-L-alanyl-D-glutamate [internal_Species] + EXCHG_ecoli2_uamag_c_to_uamag_PSEUDOMET_REV [exchg] => Exchange compartment metabolite uamag [exchange] + EXCHG_ecoli2_uamag_c_to_uamag_PSEUDOMET_FWD [exchg] | several | - | - | - Closed in the default model.
uamag_c_to_uamag_PSEUDOREAC2_FWD_ecoli2 | EXCHG_ecoli2_uamag_c_to_uamag_PSEUDOMET_FWD [exchg] + 0.333333 H2O [internal_Species] + 0.333333 ATP [internal_Species] => 0.333333 ADP [internal_Species] + 0.333333 H+ [internal_Species] + 0.333333 Phosphate [internal_Species] | several | - | - | -
Exchange for dxyl5p_c_ecoli2 from single species ecoli2 to exchange compartment | 1-deoxy-D-xylulose5-phosphate [internal_Species] + EXCHG_ecoli2_dxyl5p_c_to_dxyl5p_PSEUDOMET_REV [exchg] => Exchange compartment metabolite dxyl5p [exchange] + EXCHG_ecoli2_dxyl5p_c_to_dxyl5p_PSEUDOMET_FWD [exchg] | several | - | - | - Closed in the default model.
dxyl5p_c_to_dxyl5p_PSEUDOREAC2_FWD_ecoli2 | EXCHG_ecoli2_dxyl5p_c_to_dxyl5p_PSEUDOMET_FWD [exchg] + 0.333333 H2O [internal_Species] + 0.333333 ATP [internal_Species] => 0.333333 ADP [internal_Species] + 0.333333 H+ [internal_Species] + 0.333333 Phosphate [internal_Species] | several | - | - | -